Urea cycle in Acinetobacter baumannii IS 58
Subsystem of AGORA2 Acinetobacter baumannii IS 58, a genome-scale metabolic model of Acinetobacter baumannii IS 58, version 2.01. It holds 7 reactions and 9 genes.

1. N-acetylglutamate synthase, EC 2.3.1.1
   Acetyl-CoA + L-glutamate => N-acetyl-L-glutamate(2-) + CoA + H+  (cytosol)
   Genes: 903914.3.101_1.peg or 903914.3.1531_19_1.peg or 903914.3.1531_19_1.peg or 903914.3.3271_1.peg
   MetaNetX MNXR30582

2. Acetylornithine deacetylase, reversible, EC 3.5.1.14, 3.5.1.16
   N(2)-acetyl-L-ornithine + H2O <=> Acetate + Ornithine  (cytosol)
   Genes: 903914.3.1028_8.peg or 903914.3.2666_10.peg or 903914.3.725_14.peg or 903914.3.863_10.peg
   MetaNetX MNXR30607

3. ornithine carbamoyltransferase, EC 2.1.3.3
   Carbamoyl phosphate + Ornithine <=> L-citrulline + H+ + phosphate  (cytosol)
   Genes: 903914.3.1110_21.peg
   MetaNetX MNXR51003

4. Ornithine Decarboxylase, EC 4.1.1.17
   H+ + Ornithine => CO2 + Putrescine  (cytosol)
   Rhea 22967; KEGG R00670; MetaNetX MNXR102209

5. Spermidine Synthase, EC 2.5.1.16
   S-Adenosylmethioninamine + Putrescine => 5-Methylthioadenosine + H+ + Spermidine  (cytosol)
   KEGG R01920; MetaNetX MNXR95860

6. N-acetyl-g-glutamyl-phosphate reductase, EC 1.2.1.38
   2-acetamido-5-oxopentanoate + NADP+ + phosphate <=> N-acetyl-L-gamma-glutamyl phosphate(3-) + H+ + NADPH  (cytosol)
   Genes: 903914.3.2434.peg
   MetaNetX MNXR571

7. L-Glutamate 5-Semialdehyde Dehydratase (Spontaneous)
   L-Glutamate 5-semialdehyde => 1-Pyrroline-5-carboxylate + H2O + H+  (cytosol)
   Rhea 28237; KEGG R03314; MetaNetX MNXR99897